Glycolysis / gluconeogenesis in Saccharomyces cerevisiae S288C
Subsystem of The Consensus Genome-Scale Metabolic Model of Yeast (SchubertP/DeleteriousGenes), a genome-scale metabolic model of Saccharomyces cerevisiae S288C. It holds 34 reactions and 46 genes.

1. ATP:D-fructose 6-phosphotransferase (ABFPT), EC 2.7.1.1
   ATP + beta-D-Fructose -> ADP + H+ + beta-D-Fructose 6-phosphate  (cytoplasm)
   Genes: NGK1 [YLR446W]

2. mitochondrial alcohol dehydrogenase (ALCD2irm), EC 1.1.1.1
   acetaldehyde + H+ + NADH -> ethanol + NAD  (mitochondrion)
   Genes: ADH4 [YGL256W] or ADH3 [YMR083W]
   Evidence: PMID 12499363

3. aldehyde dehydrogenase (acetylaldehyde, NAD) (ALDD2xm), EC 1.2.1.5
   acetaldehyde + H2O + NAD -> acetate + 2 H+ + NADH  (mitochondrion)
   Genes: ALD4 [YOR374W]
   Evidence: PMID 15256563

4. D-fructose 1-phosphate D-glyceraldehyde-3-phosphate-lyase (FBA2), EC 4.1.2.13
   D-fructose 1-phosphate <-> D-glyceraldehyde + dihydroxyacetone phosphate  (cytoplasm)
   Genes: FBA1 [YKL060C]

5. fructose-bisphosphate aldolase (FBA), EC 4.1.2.13
   D-fructose 1,6-bisphosphate <-> dihydroxyacetone phosphate + glyceraldehyde 3-phosphate  (cytoplasm)
   Genes: FBA1 [YKL060C]
   Evidence: PMID 8435847

6. sedoheptulose 1,7-bisphosphate D-glyceraldehyde-3-phosphate-lyase (FBA3), EC 4.1.2.13
   sedoheptulose 1,7-bisphosphate <-> D-erythrose 4-phosphate + dihydroxyacetone phosphate  (cytoplasm)
   Genes: FBA1 [YKL060C]

7. triose-phosphate isomerase (TPI), EC 5.3.1.1
   dihydroxyacetone phosphate <-> glyceraldehyde 3-phosphate  (cytoplasm)
   Genes: TPI1 [YDR050C]
   Evidence: PMID 6759603

8. glyceraldehyde-3-phosphate dehydrogenase (GAPD), EC 1.2.1.12
   glyceraldehyde 3-phosphate + NAD + phosphate <-> 1,3-bisphospho-D-glycerate + H+ + NADH  (cytoplasm)
   Genes: TDH3 [YGR192C] or TDH1 [YJL052W] or TDH2 [YJR009C]
   Evidence: PMID 3905788

9. diphosphoglyceromutase (DPGM), EC 5.4.2.11
   1,3-bisphospho-D-glycerate <-> 2,3-bisphospho-D-glyceric acid + H+  (cytoplasm)
   Genes: GPM1 [YKL152C]
   Evidence: PMID 6313356

10. phosphoglycerate kinase (PGK), EC 2.7.2.3
   1,3-bisphospho-D-glycerate + ADP <-> 3-phosphonato-D-glycerate(3-) + ATP  (cytoplasm)
   Genes: PGK1 [YCR012W]
   Evidence: PMID 6347186

11. phosphoglycerate mutase (PGM), EC 5.4.2.11
   3-phosphonato-D-glycerate(3-) <-> 2-phospho-D-glyceric acid  (cytoplasm)
   Genes: GPM1 [YKL152C] or YOR283W
   Evidence: PMID 3033435

12. enolase (ENO), EC 4.2.1.11
   2-phospho-D-glyceric acid <-> H2O + phosphoenolpyruvate  (cytoplasm)
   Genes: ENO1 [YGR254W] or ENO2 [YHR174W] or ERR3 [YMR323W] or ERR1 [YOR393W] or ERR2 [YPL281C]
   Evidence: PMID 7520111

13. pyruvate kinase (PYK), EC 2.7.1.40
   ADP + H+ + phosphoenolpyruvate -> ATP + pyruvate  (cytoplasm)
   Genes: CDC19 [YAL038W] or PYK2 [YOR347C]
   Evidence: PMID 6185493

14. pyruvate decarboxylase (PYRDC), EC 4.1.1.-, 4.1.1.1, 4.1.1.43, 4.1.1.74
   H+ + pyruvate -> acetaldehyde + carbon dioxide  (cytoplasm)
   Genes: PDC6 [YGR087C] or PDC1 [YLR044C] or PDC5 [YLR134W]

15. alcohol dehydrogenase, (acetaldehyde to ethanol) (ALCD2ir), EC 1.1.1.1
   acetaldehyde + H+ + NADH -> ethanol + NAD  (cytoplasm)
   Genes: ADH5 [YBR145W] or ADH1 [YOL086C]
   Evidence: PMID 12499363

16. alcohol dehydrogenase (ethanol to acetaldehyde) (ALCD2x), EC 1.1.1.1
   ethanol + NAD -> acetaldehyde + H+ + NADH  (cytoplasm)
   Genes: ADH2 [YMR303C]
   Evidence: PMID 12702265

17. acetaldehyde dehydrogenase (ALDD2x), EC 1.2.1.3
   acetaldehyde + H2O + NAD -> acetate + 2 H+ + NADH  (cytoplasm)
   Genes: ALD5 [YER073W] or HFD1 [YMR110C] or ALD2 [YMR170C] or ALD4 [YOR374W]

18. aldehyde dehydrogenase (acetaldehyde, NADP) (ALDD2y), EC 1.2.1.4
   acetaldehyde + H2O + NADP(+) -> acetate + 2 H+ + NADPH  (cytoplasm)
   Genes: ALD6 [YPL061W]
   Evidence: PMID 15256563

19. pyruvate decarboxylase (acetoin-forming) (PYRDC2), EC 4.1.1.-, 4.1.1.1, 4.1.1.43, 4.1.1.74
   acetaldehyde + H+ + pyruvate -> (R)-acetoin + carbon dioxide  (cytoplasm)
   Genes: PDC6 [YGR087C] or PDC1 [YLR044C] or PDC5 [YLR134W]
   Evidence: PMID 12902239

20. ATP:alpha-D-glucose 6-phosphotransferase (GLUKA), EC 2.7.1.1
   ATP + alpha-D-Glucose -> ADP + H+ + alpha-D-Glucose 6-phosphate  (cytoplasm)
   Genes: NGK1 [YLR446W]

21. alpha-D-Glucose 6-phosphate ketol-isomerase (G6PI_1), EC 5.1.3.15
   alpha-D-Glucose 6-phosphate <-> beta-D-Glucose 6-phosphate  (cytoplasm)
   Genes: YMR099C

22. hexokinase (D-glucose:ATP) (HEX1), EC 2.7.1.1, 2.7.1.2
   ATP + D-glucose -> ADP + D-glucose 6-phosphate + H+  (cytoplasm)
   Genes: GLK1 [YCL040W] or EMI2 [YDR516C] or HXK1 [YFR053C] or HXK2 [YGL253W] or NGK1 [YLR446W]
   Evidence: PMID 6394965

23. glucose-6-phosphate isomerase (PGI), EC 5.3.1.9
   D-glucose 6-phosphate <-> D-fructose 6-phosphate  (cytoplasm)
   Genes: PGI1 [YBR196C]
   Evidence: PMID 8435847

24. phosphofructokinase (PFK), EC 2.7.1.11
   ATP + D-fructose 6-phosphate -> ADP + D-fructose 1,6-bisphosphate + H+  (cytoplasm)
   Genes: PFK1 [YGR240C] and PFK2 [YMR205C]
   Evidence: PMID 3007939

25. fructose-bisphosphatase (FBP), EC 3.1.3.11
   D-fructose 1,6-bisphosphate + H2O -> D-fructose 6-phosphate + phosphate  (cytoplasm)
   Genes: FBP1 [YLR377C]

26. ATP:D-glucosamine 6-phosphotransferase (HEX10), EC 2.7.1.1
   ATP + D-Glucosamine -> ADP + alpha-D-glucosamine 6-phosphate + H+  (cytoplasm)
   Genes: NGK1 [YLR446W]

27. hexokinase (D-mannose:ATP) (HEX4), EC 2.7.1.1
   ATP + D-mannose -> ADP + D-mannose 6-phosphate + H+  (cytoplasm)
   Genes: HXK1 [YFR053C] or HXK2 [YGL253W] or NGK1 [YLR446W]

28. hexokinase (D-fructose:ATP) (HEX7), EC 2.7.1.1
   ATP + D-fructose -> ADP + D-fructose 6-phosphate + H+  (cytoplasm)
   Genes: HXK1 [YFR053C] or HXK2 [YGL253W] or NGK1 [YLR446W]

29. pyruvate dehydrogenase (PDHm), EC 1.2.4.1, 1.8.1.4, 2.3.1.12
   coenzyme A + NAD + pyruvate + 0.0001 pyruvate dehydrognease E2 N6-dihydrolipoyl-L-lysine -> acetyl-CoA + carbon dioxide + NADH  (mitochondrion)
   Genes: PDB1 [YBR221C] and PDA1 [YER178W] and LPD1 [YFL018C] and PDX1 [YGR193C] and LAT1 [YNL071W]
   Evidence: PMID 8433986

30. phosphoenolpyruvate carboxykinase (PPCK), EC 4.1.1.49
   ATP + oxaloacetate -> ADP + carbon dioxide + phosphoenolpyruvate  (cytoplasm)
   Genes: PCK1 [YKR097W]

31. sedoheptulose bisphosphatase (SBP), EC 3.1.3.37
   H2O + sedoheptulose 1,7-bisphosphate -> phosphate + sedoheptulose 7-phosphate  (cytoplasm)
   Genes: SHB17 [YKR043C]
   Evidence: PMID 21663798, 22672422

32. ATP:D-fructose 6-phosphotransferase (r_4283), EC 2.7.1.1
   ATP + D-fructose -> ADP + H+ + beta-D-Fructose 6-phosphate  (cytoplasm)
   Genes: NGK1 [YLR446W]

33. D-glucose 1-epimerase (r_4750), EC 5.1.3.3
   alpha-D-Glucose <-> beta-D-Glucose  (cytoplasm)
   Genes: GAL10 [YBR019C]

34. ATP:beta-D-glucose 6-phosphotransferase (GLUK_syn), EC 2.7.1.1
   ATP + beta-D-Glucose -> ADP + H+ + beta-D-Glucose 6-phosphate  (cytoplasm)
   Genes: NGK1 [YLR446W]